One subsystem of AGORA2 Escherichia coli DEC7E, a genome-scale metabolic model of Escherichia coli DEC7E, version 2.01: 29 reactions and 40 genes.

1. 5-dehydro-D-gluconate reductase, EC 1.1.1.69
   5-Dehydro-D-gluconate + proton + Nicotinamide adenine dinucleotide phosphate - reduced <-> D-gluconate + Nicotinamide adenine dinucleotide phosphate  (cytosol)
   MetaNetX MNXR7181

2. gluconokinase, EC 2.7.1.12
   ATP + D-gluconate -> 6-Phospho-D-gluconate + ADP + proton  (cytosol)
   Genes: (ECDEC7E_RS05695 or WP_000108330.1) or (ECDEC7E_RS05695 or WP_000108330.1)
   Rhea 19436; KEGG R01737; MetaNetX MNXR100390

3. 6-phosphogluconate dehydratase, EC 4.2.1.12
   6-Phospho-D-gluconate -> 2-Dehydro-3-deoxy-D-gluconate 6-phosphate + Water  (cytosol)
   Genes: 868169.3.1995_2.peg
   MetaNetX MNXR1874

4. 2-dehydro-3-deoxy-phosphogluconate aldolase, EC 4.1.2.14
   2-Dehydro-3-deoxy-D-gluconate 6-phosphate -> Glyceraldehyde 3-phosphate + Pyruvate  (cytosol)

5. 2-Deoxy-D-ribose-5-phosphate acetaldehyde-lyase, EC 4.1.2.4
   2-deoxy-D-ribose 5-phosphate(2-) <-> Acetaldehyde + Glyceraldehyde 3-phosphate  (cytosol)
   Genes: ECDEC7E_RS00775
   MetaNetX MNXR50871

6. Transaldolase, EC 2.2.1.2
   Glyceraldehyde 3-phosphate + Sedoheptulose 7-phosphate <-> D-Erythrose 4-phosphate + D-Fructose 6-phosphate  (cytosol)
   Genes: 868169.3.2692_41.peg or 868169.3.4887_41.peg
   KEGG R01827; MetaNetX MNXR104715

7. Sedoheptulose 1,7-bisphosphate D-glyceraldehyde-3-phosphate-lyase, EC 4.1.2.13
   Sedoheptulose 1,7-bisphosphate <-> Dihydroxyacetone phosphate + D-Erythrose 4-phosphate  (cytosol)
   Genes: ECDEC7E_RS08295 or ECDEC7E_RS12315 or WP_000440775.1
   MetaNetX MNXR2186

8. Transketolase, EC 2.2.1.1
   D-Erythrose 4-phosphate + D-xylulose 5-phosphate(2-) <-> D-Fructose 6-phosphate + Glyceraldehyde 3-phosphate  (cytosol)
   Genes: 868169.3.2693_42.peg or 868169.3.3238_42.peg
   KEGG R01830; MetaNetX MNXR104869

9. D-xylulose-5-phosphate:thiamin diphosphate glycolaldehydetransferase
   proton + Thiamine diphosphate + D-xylulose 5-phosphate(2-) <-> alpha,beta-Dihydroxyethyl-ThDP + Glyceraldehyde 3-phosphate  (cytosol)
   Genes: WP_000006815.1

10. Transketolase, EC 2.2.1.1
   alpha-D-Ribose 5-phosphate + D-xylulose 5-phosphate(2-) <-> Glyceraldehyde 3-phosphate + Sedoheptulose 7-phosphate  (cytosol)
   Genes: 868169.3.2693_42.peg or 868169.3.3238_42.peg
   MetaNetX MNXR104868

11. ATPSedoheptulose 7-phosphate 1-phosphotransferase, EC 2.7.1.11
   ATP + Sedoheptulose 7-phosphate -> ADP + proton + Sedoheptulose 1,7-bisphosphate  (cytosol)
   Genes: ECDEC7E_RS03905
   MetaNetX MNXR4174

12. Phosphogluconate Dehydrogenase, EC 1.1.1.351, 1.1.1.44
   6-Phospho-D-gluconate + Nicotinamide adenine dinucleotide phosphate -> Carbon dioxide + Nicotinamide adenine dinucleotide phosphate - reduced + D-ribulose 5-phosphate(2-)  (cytosol)
   Genes: 868169.3.2271_18.peg
   Rhea 10119; KEGG R01528; MetaNetX MNXR100389

13. Ribulose 5-Phosphate 3-Epimerase, EC 5.1.3.1
   D-ribulose 5-phosphate(2-) <-> D-xylulose 5-phosphate(2-)  (cytosol)
   Genes: ECDEC7E_RS05950 or WP_000816280.1
   KEGG R01529; MetaNetX MNXR104083

14. Ribose-5-Phosphate Isomerase, EC 5.3.1.6
   alpha-D-Ribose 5-phosphate <-> D-ribulose 5-phosphate(2-)  (cytosol)
   MetaNetX MNXR104084

15. Deoxyribokinase, EC 2.7.1.15
   ATP + 2-deoxy-D-ribose -> 2-deoxy-D-ribose 5-phosphate(2-) + ADP + proton  (cytosol)
   Genes: WP_001384921.1 or WP_000621663.1 or ECDEC7E_RS01205 or ECDEC7E_RS04695 or WP_000350265.1 or ECDEC7E_RS07690
   Rhea 30874; KEGG R02750; MetaNetX MNXR97781

16. 2-Deoxy-D-Ribose 1-Phosphate 1, 5-Phosphomutase Ec:5.4.2.7
   2-Deoxy-D-ribose 1-phosphate <-> 2-deoxy-D-ribose 5-phosphate(2-)  (cytosol)
   Genes: (ECDEC7E_RS00765 or WP_000090624.1 or WP_000816471.1) or ECDEC7E_RS01820
   MetaNetX MNXR4396

17. glucose 6-phosphate dehydrogenase
   D-Glucose 6-phosphate + Nicotinamide adenine dinucleotide phosphate -> 6-phospho-D-glucono-1,5-lactone + proton + Nicotinamide adenine dinucleotide phosphate - reduced  (cytosol)
   Genes: WP_000301727.1 or ECDEC7E_RS13710

18. 6-Phosphogluconolactonase, EC 3.1.1.31
   6-phospho-D-glucono-1,5-lactone + Water -> 6-Phospho-D-gluconate + proton  (cytosol)
   Genes: 868169.3.976_32.peg
   Rhea 12559; KEGG R02035; MetaNetX MNXR102539

19. Glucose dehydrogenase (ubiquinone-8 as acceptor), periplasmatic
   D-glucose [periplasm] + Water [periplasm] + Ubiquinone-8 [cytosol] -> D-gluconate [periplasm] + proton [periplasm] + Ubiquinol-8 [cytosol]

20. beta-D-Glucose:quinone 1-oxoreductase (menaquinone)
   beta D-glucose + Menaquinone 8 <-> Gluconolactone + Menaquinol 8  (cytosol)
   Genes: 868169.3.113_17.peg

21. beta-D-Glucose:quinone 1-oxoreductase (ubiquinone), irreversible
   beta D-glucose + Ubiquinone-8 -> Gluconolactone + Ubiquinol-8  (cytosol)
   Genes: 868169.3.113_17.peg

22. ATP:Sedoheptulose 1-Phosphotransferase, EC 2.7.1.3
   Sedoheptulose + ATP <-> Sedoheptulose 1-phosphate + ADP + proton  (cytosol)
   Genes: ECDEC7E_RS02740
   KEGG R03819

23. L-idonate 5-dehydrogenase, EC 1.1.1.264
   5-Dehydro-D-gluconate + proton + Nicotinamide adenine dinucleotide - reduced <-> L-Idonate + Nicotinamide adenine dinucleotide  (cytosol)
   MetaNetX MNXR21918

24. Phosphopentomutase, EC 5.4.2.-, 5.4.2.2, 5.4.2.7
   alpha-D-Ribose 1-phosphate <-> alpha-D-Ribose 5-phosphate  (cytosol)
   Genes: (ECDEC7E_RS00765 or WP_000090624.1 or WP_000816471.1) or (WP_000775800.1 or ECDEC7E_RS16350) or ECDEC7E_RS01820
   MetaNetX MNXR103115

25. Phosphoribosylpyrophosphate Synthetase, EC 2.7.6.1
   ATP + alpha-D-Ribose 5-phosphate <-> AMP + proton + 5-Phospho-alpha-D-ribose 1-diphosphate  (cytosol)
   Genes: ECDEC7E_RS16870 or WP_001298109.1
   MetaNetX MNXR103215

26. Ribokinase, EC 2.7.1.15
   ATP + D-ribose -> ADP + proton + alpha-D-Ribose 5-phosphate  (cytosol)
   Genes: WP_000621663.1 or WP_001384921.1 or ECDEC7E_RS01205 or ECDEC7E_RS04695 or WP_000350265.1 or ECDEC7E_RS07690
   MetaNetX MNXR103431

27. D-Ribulokinase, EC 2.7.1.47
   ATP + D-ribulose -> ADP + proton + D-ribulose 5-phosphate(2-)  (cytosol)
   Genes: (WP_000951786.1 or ECDEC7E_RS22490) or (WP_001195605.1 or ECDEC7E_RS12280)

28. L-ribulokinase (L-ribulose), EC 2.7.1.16
   ATP + L-Ribulose -> ADP + proton + L-Ribulose 5-phosphate  (cytosol)
   Genes: WP_000951786.1 or ECDEC7E_RS22490
   MetaNetX MNXR5448

29. Xylulokinase, EC 2.7.1.17
   ATP + D-xylulose -> ADP + proton + D-xylulose 5-phosphate(2-)  (cytosol)
   Genes: ECDEC7E_RS05075
   KEGG R01639; MetaNetX MNXR105255

Genes: WP_001384921.1, WP_000621663.1, ECDEC7E_RS01205, ECDEC7E_RS04695, WP_000350265.1, ECDEC7E_RS07690, ECDEC7E_RS00775, 868169.3.1995_2.peg, ECDEC7E_RS08295, ECDEC7E_RS12315, WP_000440775.1, WP_000301727.1, ECDEC7E_RS13710, 868169.3.2271_18.peg, ECDEC7E_RS05695, WP_000108330.1, 868169.3.113_17.peg, ECDEC7E_RS02740, ECDEC7E_RS03905, 868169.3.976_32.peg, ECDEC7E_RS00765, WP_000090624.1, WP_000816471.1, WP_000775800.1, ECDEC7E_RS16350, ECDEC7E_RS01820, ECDEC7E_RS16870, WP_001298109.1, WP_000951786.1, ECDEC7E_RS22490, WP_001195605.1, ECDEC7E_RS12280, ECDEC7E_RS05950, WP_000816280.1, 868169.3.2692_41.peg, 868169.3.4887_41.peg, WP_000006815.1, 868169.3.2693_42.peg, 868169.3.3238_42.peg, ECDEC7E_RS05075

Subsystem: Pentose phosphate pathway